One subsystem of blankName (saracardoso/Metabolic_Models), a genome-scale metabolic model of Homo sapiens: 118 reactions and 159 genes.

- dUDP + H2O → dUMP + H+ + Pi in the cytosol. MAR03965 (EC 3.6.1.23), encoded by DUT.
- ADP + dUDP ⇌ ATP + dUMP in the cytosol. MAR03968 (EC 2.7.4.9), encoded by DTYMK.
- ATP + H2O → AMP + H+ + PPi in the mitochondria. MAR03966 (EC 3.6.1.19), encoded by ITPA.
- CDP + GDP ⇌ CMP + GTP in the cytosol. MAR03967 (EC 2.7.4.14), encoded by CMPK1.
- ADP + H2O → AMP + H+ + Pi in the extracellular. MAR03999 (EC 3.6.1.5), encoded by ENTPD1 or ENTPD3 or ENTPD8. PMID 11278936. Closed in the default model.
- ADP + CDP ⇌ ATP + CMP in the cytosol. MAR04024 (EC 2.7.4.14, 2.7.4.25), encoded by CMPK1. PMID 10462544, 11912132, 132087, 7581800, 8867780.
- ADP + CDP ⇌ ATP + CMP in the mitochondria. MAR04026 (EC 2.7.4.14), encoded by CMPK2. PMID 10462544, 11912132, 132087, 7581800, 8867780.
- ATP + thymidine → ADP + dTMP + H+ in the cytosol. MAR04054 (EC 2.7.1.21), encoded by TK1. PMID 1063125, 14519855, 3457791.
- H2O + UTP → H+ + Pi + UDP in the extracellular. MAR04061 (EC 3.6.1.39, 3.6.1.5), encoded by ENTPD1 or ENTPD3 or ENTPD8. PMID 15652174, 16752921, 17095758.
- adenosine + ATP → ADP + AMP + H+ in the mitochondria. MAR04083, encoded by ADK or DCK.
- GTP + H2O → GDP + H+ + Pi in the extracellular. MAR04136 (EC 3.6.5.1, 3.6.5.2, 3.6.5.3, 3.6.5.4, 3.6.5.5, 3.6.5.6), encoded by ENTPD2 or DNM2 or DNM1L or EEF1A2 or DNM1 or ENTPD1 or EFL1 or EEF1A1 or GFM2 or EEF2 or ENTPD3 or GFM1 or CANT1 or TUFM or ENTPD5 or ENTPD8 or ENTPD4 or ENTPD6 or DNM3. PMID 15652174, 16752921, 17095758.
- ATP + cytidine → ADP + CMP + H+ in the cytosol. MAR04180 (EC 2.7.1.48), encoded by UCK1 or UCK2 or UCKL1. PMID 132087, 64250. Closed in the default model.
- ATP + H+ + sulfate → adenylyl sulfate + PPi in the cytosol. MAR04185 (EC 2.7.7.4), encoded by PAPSS1 or PAPSS2. PMID 10679223.
- adenylyl sulfate + ATP → ADP + H+ + PAPS in the cytosol. MAR04186 (EC 2.7.1.25), encoded by PAPSS1 or PAPSS2. PMID 10679223, 11931637.
- H2O + IDP → H+ + IMP + Pi in the extracellular. MAR04342 (EC 3.6.1.5, 3.6.1.6), encoded by ENTPD2 or ENTPD1 or ENTPD3 or CANT1 or ENTPD5 or ENTPD8 or ENTPD4 or ENTPD6. PMID 15652174, 16752921, 17095758. Closed in the default model.
- 5,6-Dihydrouracil + NAD+ ⇌ H+ + NADH + uracil in the cytosol. MAR04344 (EC 1.3.1.1), no gene assigned. PMID 1260500.
- 2-deoxy-D-ribose-1-phosphate + uracil ⇌ deoxyuridine + Pi in the cytosol. MAR04680 (EC 2.4.2.3), encoded by UPP2 or UPP1. PMID 14038100, 14156740, 6198074, 7838140.
- ATP + deoxyuridine → ADP + dUMP + H+ in the cytosol. MAR04641 (EC 2.7.1.21), encoded by TK1. PMID 1063125, 16630572, 3457791.
- ATP + thymidine → ADP + dTMP + H+ in the mitochondria. MAR04483 (EC 2.7.1.21), encoded by TK2. PMID 1063125, 14519855, 3457791.
- dCDP + H2O → dCMP + H+ + Pi in the cytosol. MAR04516 (EC 3.6.1.12), encoded by DCTPP1. PMID 6121703.
- dCMP + H2O → dUMP + NH3 in the cytosol. MAR04507 (EC 3.5.4.12), encoded by DCTD. PMID 8448179.
- dCDP + dGDP ⇌ dCMP + dGTP in the cytosol. MAR08450 (EC 2.7.4.14), encoded by CMPK1.
- 2 dCDP ⇌ dCMP + dCTP in the cytosol. MAR08452 (EC 2.7.4.14), encoded by CMPK1.
- dADP + dCDP ⇌ dATP + dCMP in the cytosol. MAR08454 (EC 2.7.4.14), encoded by CMPK1.
- 0.3 dATP + 0.2 dCTP + 0.2 dGTP + 0.3 dTTP → DNA + PPi in the cytosol. MAR07160 (EC 2.7.7.7), encoded by (POLE4 and POLE3) or (POLD1 and POLD3 and POLD2 and POLD4) or (POLA2 and POLA1) or (POLA2 and POLD1 and POLD3 and POLE2 and POLA1 and POLD2 and POLE4 and POLE3 and POLD4 and POLE) or REV3L or POLQ or POLB or POLI or RFC5 or TENT4A or POLK or POLM or POLN or MYBBP1A or POLG or POLL or POLH or POLG2.
- DNA + H2O → 0.3 dAMP + 0.2 dCMP + 0.2 dGMP + 0.3 dTMP + H+ in the cytosol. MAR07163 (EC 3.1.11.2), encoded by (RAD1 and RAD9A) or ATRIP or TREX2 or TREX1.
- dCDP + UDP ⇌ dCMP + UTP in the cytosol. MAR08456 (EC 2.7.4.14), encoded by CMPK1.
- CDP + dCDP ⇌ CTP + dCMP in the cytosol. MAR08463 (EC 2.7.4.14), encoded by CMPK1.
- 0.18 ATP + 0.3 CTP + 0.34 GTP + 0.18 UTP → PPi + RNA in the cytosol. MAR07161 (EC 2.7.7.6, 2.7.7.19, 2.7.7.52), encoded by (POLR3G or POLR3GL) and (PAPOLA or PAPOLG or TENT2 or PAPOLB) and (TUT7 or TUT4 or TUT1) and POLR2J and POLR3B and POLR2B and POLR3E and POLR1H and POLR1A and POLR2E and POLRMT and POLR2F and POLR3H and POLR2C and POLR2I and MTPAP and POLR1B and POLR3F and POLR1E and POLR2D and POLR2K and POLR3A and POLR3K and POLR2H and POLR2G and POLR3D and POLR1C and POLR2L and POLR2A and POLR3C and POLR1D. Closed in the default model.
- H2O + RNA → 0.18 AMP + 0.3 CMP + 0.34 GMP + H+ + 0.18 UMP in the cytosol. MAR07164 (EC 3.1.11.2), encoded by (RAD1 and RAD9A) or ATRIP or TREX2 or TREX1.
- CDP + UDP ⇌ CTP + UMP in the cytosol. MAR07863 (EC 2.7.4.14), encoded by CMPK1.
- 2 CDP ⇌ CMP + CTP in the cytosol. MAR08465 (EC 2.7.4.14), encoded by CMPK1.
- 2 UDP ⇌ UMP + UTP in the cytosol. MAR07865 (EC 2.7.4.14), encoded by CMPK1.
- GDP + UDP ⇌ GTP + UMP in the cytosol. MAR07867 (EC 2.7.4.14), encoded by CMPK1.
- dADP + UDP ⇌ dATP + UMP in the cytosol. MAR07869 (EC 2.7.4.14), encoded by CMPK1.
- CDP + dADP ⇌ CMP + dATP in the cytosol. MAR08469 (EC 2.7.4.14), encoded by CMPK1.
- dCDP + UDP ⇌ dCTP + UMP in the cytosol. MAR07871 (EC 2.7.4.14), encoded by CMPK1.
- CDP + dCDP ⇌ CMP + dCTP in the cytosol. MAR08471 (EC 2.7.4.14), encoded by CMPK1.
- dGDP + UDP ⇌ dGTP + UMP in the cytosol. MAR07873 (EC 2.7.4.14), encoded by CMPK1.
- CDP + dGDP ⇌ CMP + dGTP in the cytosol. MAR08448 (EC 2.7.4.14), encoded by CMPK1.
- CDP + UDP ⇌ CMP + UTP in the cytosol. MAR08467 (EC 2.7.4.14), encoded by CMPK1.
- ATP + deoxyguanosine → ADP + dGMP + H+ in the mitochondria. MAR04601 (EC 2.7.1.113), encoded by DGUOK. PMID 15748706.
- ATP + deoxyadenosine → ADP + dAMP + H+ in the cytosol. MAR04633 (EC 2.7.1.76), encoded by ADA. PMID 11812127, 202960.
- 10-formyl-THF + GAR → H+ + N-formyl-GAR + THF in the cytosol. MAR04806 (EC 2.1.2.2), encoded by GART. PMID 11381136, 4084560, 9265631.
- guanosine + H2O → NH3 + xanthosine in the cytosol. MAR05394 (EC 3.5.4.15), no gene assigned. PMID 10348987, 14725335. Closed in the default model.
- 0.18 ADP + 0.3 CDP + 0.34 GDP + 0.18 UDP → Pi + RNA in the cytosol. MAR07162 (EC 2.7.7.8), encoded by (POLR3G or POLR3GL) and (PAPOLA or PAPOLG or TENT2 or PAPOLB) and (TUT7 or TUT4 or TUT1) and POLR2J and POLR3B and POLR2B and POLR3E and POLR1H and POLR1A and POLR2E and POLRMT and POLR2F and POLR3H and POLR2C and POLR2I and MTPAP and POLR1B and POLR3F and POLR1E and POLR2D and POLR2K and POLR3A and POLR3K and POLR2H and POLR2G and POLR3D and POLR1C and POLR2L and POLR2A and POLR3C and POLR1D.
- AMP + H2O → adenosine + Pi in the lysosome. MAR07713 (EC 3.1.3.5), encoded by NT5C2 or NT5C1A or NT5C3A or NT5C or NT5E or NT5C3B or NT5C1B or NT5M or NT5C1B-RDH14.
- H2O + UMP → Pi + uridine in the lysosome. MAR07716 (EC 3.1.3.5), encoded by NT5C2 or NT5C1A or NT5C3A or NT5C or NT5E or NT5C3B or NT5C1B or NT5M or NT5C1B-RDH14.
- CMP + H2O → cytidine + Pi in the lysosome. MAR07721 (EC 3.1.3.5), encoded by NT5C2 or NT5C1A or NT5C3A or NT5C or NT5E or NT5C3B or NT5C1B or NT5M or NT5C1B-RDH14.
- dTMP + H2O → Pi + thymidine in the lysosome. MAR07725 (EC 3.1.3.-), encoded by NT5C2 or NT5C1A or NT5C3A or NT5C or NT5E or NT5C3B or NT5C1B or NT5M or NT5C1B-RDH14.
- GMP + H2O → guanosine + Pi in the lysosome. MAR07728 (EC 3.1.3.5), encoded by NT5C2 or NT5C1A or NT5C3A or NT5C or NT5E or NT5C3B or NT5C1B or NT5M or NT5C1B-RDH14.
- ADP + GDP → AMP + GTP in the cytosol. MAR07800 (EC 2.7.4.3), encoded by AK5. Closed in the default model.
- ADP + GDP ⇌ AMP + GTP in the mitochondria. MAR07801 (EC 2.7.4.10), encoded by AK3.
- 2 dADP → dAMP + dATP in the cytosol. MAR07802 (EC 2.7.4.3), encoded by AK5. Closed in the default model.
- 2 UDP ⇌ UMP + UTP in the nucleus. MAR07866 (EC 2.7.4.14), encoded by CMPK1.
- CDP + UDP ⇌ CTP + UMP in the nucleus. MAR07864 (EC 2.7.4.14), encoded by CMPK1.
- ADP + CTP ⇌ ATP + CDP in the nucleus. MAR07885 (EC 2.7.4.6), encoded by NME1-NME2 or NME1 or NME2.
- CDP + dGDP ⇌ CMP + dGTP in the nucleus. MAR08449 (EC 2.7.4.14), encoded by CMPK1.
- dGDP + UDP ⇌ dGTP + UMP in the nucleus. MAR07874 (EC 2.7.4.14), encoded by CMPK1.
- ADP + dGTP ⇌ ATP + dGDP in the nucleus. MAR07888 (EC 2.7.4.6), encoded by NME1-NME2 or NME1 or NME2.
- dCDP + dGDP ⇌ dCMP + dGTP in the nucleus. MAR08451 (EC 2.7.4.14), encoded by CMPK1.
- 2 dCDP ⇌ dCMP + dCTP in the nucleus. MAR08453 (EC 2.7.4.14), encoded by CMPK1.
- dADP + dCDP ⇌ dATP + dCMP in the nucleus. MAR08455 (EC 2.7.4.14), encoded by CMPK1.
- dADP + UDP ⇌ dATP + UMP in the nucleus. MAR07870 (EC 2.7.4.14), encoded by CMPK1.
- ADP + dATP ⇌ ATP + dADP in the nucleus. MAR07892 (EC 2.7.4.6), encoded by NME1-NME2 or NME1 or NME2.
- CDP + dADP ⇌ CMP + dATP in the nucleus. MAR08470 (EC 2.7.4.14), encoded by CMPK1.
- GDP + UDP ⇌ GTP + UMP in the nucleus. MAR07868 (EC 2.7.4.14), encoded by CMPK1.
- dCDP + UDP ⇌ dCTP + UMP in the nucleus. MAR07872 (EC 2.7.4.14), encoded by CMPK1.
- ADP + dCTP ⇌ ATP + dCDP in the nucleus. MAR07891 (EC 2.7.4.6), encoded by NME1-NME2 or NME1 or NME2.
- dCDP + UDP ⇌ dCMP + UTP in the nucleus. MAR08457 (EC 2.7.4.14), encoded by CMPK1.
- ADP + dCDP ⇌ ATP + dCMP in the nucleus. MAR08459 (EC 2.7.4.14), encoded by CMPK1.
- CDP + dCDP ⇌ CTP + dCMP in the nucleus. MAR08460 (EC 2.7.4.14), encoded by CMPK1.
- 2 CDP ⇌ CMP + CTP in the nucleus. MAR08466 (EC 2.7.4.14), encoded by CMPK1.
- dCDP + GDP ⇌ dCMP + GTP in the nucleus. MAR08462 (EC 2.7.4.14), encoded by CMPK1.
- ADP + dCMP + H+ ⇌ ATP + deoxycytidine in the nucleus. MAR08478 (EC 2.7.1.74), encoded by DCK.
- dCMP + H+ + UDP ⇌ deoxycytidine + UTP in the nucleus. MAR08479 (EC 2.7.1.74), encoded by DCK.
- deoxycytidine + H2O → deoxyuridine + NH3 in the nucleus. MAR08480 (EC 3.5.4.5), encoded by AICDA. Closed in the default model.
- ADP + UTP ⇌ ATP + UDP in the nucleus. MAR07884 (EC 2.7.4.6), encoded by NME1-NME2 or NME1 or NME2.
- CDP + UDP ⇌ CMP + UTP in the nucleus. MAR08468 (EC 2.7.4.14), encoded by CMPK1.
- CDP + dCDP ⇌ CMP + dCTP in the nucleus. MAR08472 (EC 2.7.4.14), encoded by CMPK1.
- ADP + UDP ⇌ ATP + UMP in the nucleus. MAR07876 (EC 2.7.4.14), encoded by CMPK1.
- ADP + CDP ⇌ ATP + CMP in the nucleus. MAR08458 (EC 2.7.4.14), encoded by CMPK1.
- CDP + GDP ⇌ CMP + GTP in the nucleus. MAR08464 (EC 2.7.4.14), encoded by CMPK1.
- ADP + UDP ⇌ ATP + UMP in the mitochondria. MAR07875 (EC 2.7.4.14), encoded by CMPK2.
- H2O + UMP → Pi + uridine in the mitochondria. MAR07717, encoded by NT5C2 or NT5C1A or NT5C3A or NT5C or NT5E or NT5C3B or NT5C1B or NT5M or NT5C1B-RDH14.
- ADP + dITP ⇌ ATP + dIDP in the cytosol. MAR07878 (EC 2.7.4.6), encoded by NME1-NME2 or NME3 or NME4 or NME5 or NME7 or NME6 or NME1 or NME2.
- dITP + H2O → dIMP + H+ + PPi in the cytosol. MAR07879 (EC 3.6.1.19), encoded by ITPA.
- dIMP + H2O → deoxyinosine + Pi in the cytosol. MAR07880 (EC 3.1.3.-), encoded by NT5C.
- ADP + dITP ⇌ ATP + dIDP in the nucleus. MAR07881 (EC 2.7.4.6), encoded by NME1-NME2 or NME1 or NME2.
- ADP + GTP ⇌ ATP + GDP in the nucleus. MAR07882 (EC 2.7.4.6), encoded by NME1-NME2 or NME1 or NME2.
- ADP + UTP ⇌ ATP + UDP in the mitochondria. MAR07883 (EC 2.7.4.6), encoded by NME1-NME2 or NME3 or NME4 or NME5 or NME7 or AK9 or NME6 or NME1 or NME2.
- ADP + dTTP ⇌ ATP + dTDP in the mitochondria. MAR07886 (EC 2.7.4.6), encoded by NME1-NME2 or NME3 or NME4 or NME5 or NME7 or AK9 or NME6 or NME1 or NME2.
- ADP + dTTP ⇌ ATP + dTDP in the nucleus. MAR07887 (EC 2.7.4.6), encoded by NME1-NME2 or NME1 or NME2.
- ADP + dUTP ⇌ ATP + dUDP in the nucleus. MAR07889 (EC 2.7.4.6), encoded by NME1-NME2 or NME1 or NME2.
- ADP + dCTP ⇌ ATP + dCDP in the mitochondria. MAR07890 (EC 2.7.4.6), encoded by NME1-NME2 or NME3 or NME4 or NME5 or NME7 or AK9 or NME6 or NME1 or NME2.
- ADP + ITP ⇌ ATP + IDP in the nucleus. MAR07893 (EC 2.7.4.6), encoded by NME1-NME2 or NME1 or NME2.
- cGMP + H2O → GMP + H+ in the nucleus. MAR08083 (EC 3.1.4.35), encoded by PDE4A or PDE8A or PDE6C or PDE4C or PDE10A or PDE8B or PDE4D or PDE1A or PDE1B or PDE11A or PDE6A or PDE6B or IL18BP or PDE5A or PDE6H or PDE3B or PDE1C or PDE6D or PDE9A or PDE7B or PDE3A or PDE4B or PDE6G or PDE2A or PDE7A. Closed in the default model.
- cGMP + H2O → GMP + H+ in the Golgi apparatus. MAR08085 (EC 3.1.4.17), encoded by PDE4A or PDE8A or PDE6C or PDE4C or PDE10A or PDE8B or PDE4D or PDE1A or PDE1B or PDE11A or PDE6A or PDE6B or IL18BP or PDE5A or PDE6H or PDE3B or PDE1C or PDE6D or PDE9A or PDE7B or PDE3A or PDE4B or PDE6G or PDE2A or PDE7A. Closed in the default model.
- cAMP + H2O → AMP + H+ in the Golgi apparatus. MAR08087 (EC 3.1.4.17), encoded by PDE4A or PDE8A or PDE6C or PDE4C or PDE10A or PDE8B or PDE4D or PDE1A or PDE1B or PDE11A or PDE6A or PDE6B or IL18BP or PDE5A or PDE6H or PDE3B or PDE1C or PDE6D or PDE9A or PDE7B or PDE3A or PDE4B or PDE6G or PDE2A or PDE7A. Closed in the default model.
- ADP-glucose + H2O → AMP + glucose-1-phosphate + 2 H+ in the cytosol. MAR08443 (EC 3.6.1.13), encoded by NUDT5 or ADPRM or NUDT9.
- ADP-mannose + H2O → AMP + 2 H+ + mannose-1-phosphate in the cytosol. MAR08444 (EC 3.6.1.13), encoded by NUDT5 or ADPRM or NUDT9.
- ATP + cytidine → ADP + CMP + H+ in the mitochondria. MAR08445, encoded by UCK1 or UCK2 or UCKL1.
- cytidine + H2O → NH3 + uridine in the nucleus. MAR08446 (EC 3.5.4.5), encoded by AICDA. Closed in the default model.
- dCDP + GDP → dCMP + GTP in the cytosol. MAR08461 (EC 2.7.4.3), encoded by AK5. Closed in the default model.
- deoxyadenosine + H2O → deoxyinosine + NH3 in the extracellular. MAR08473 (EC 3.5.4.4), encoded by ADA.
- ATP + 2 H2O → AMP + 2 H+ + 2 Pi in the extracellular. MAR08474 (EC 3.6.1.5, 3.6.1.6, 3.6.1.42), encoded by ENTPD2 or ENTPD1 or ENTPD3 or CANT1 or ENTPD5 or ENTPD8 or ENTPD4 or ENTPD6. Closed in the default model.
- ADP + dCMP + H+ ⇌ ATP + deoxycytidine in the mitochondria. MAR08477, encoded by DCK.
- dADP + dGDP → dATP + dGMP in the mitochondria. MAR08481, no gene assigned. Closed in the default model.
- H+ + NADPH + oxidized thioredoxin → NADP+ + thioredoxin in the mitochondria. MAR08482 (EC 1.8.1.9), encoded by TXNRD2 or TXNRD3 or TXNRD1. Closed in the default model.
- dUTP + H2O → dUMP + H+ + PPi in the nucleus. MAR08483 (EC 3.6.1.23), encoded by DUT.
- H2O + UDP → H+ + Pi + UMP in the Golgi apparatus. MAR08485 (EC 3.6.1.6), encoded by CANT1 or ENTPD4 or ENTPD6.
- adenosine + Pi ⇌ adenine + ribose-1-phosphate in the cytosol. MAR08486 (EC 2.4.2.1), encoded by PNP.
- H2O + UMP → Pi + uridine in the extracellular. MAR08487 (EC 3.1.3.5), encoded by NT5C3A or NT5E. Closed in the default model.
- H2O + XTP → H+ + PPi + xanthosine-5-phosphate in the cytosol. MAR08488 (EC 3.6.1.19), encoded by ITPA.
- H2O + ITP → H+ + IMP + PPi in the cytosol. MAR08489 (EC 3.6.1.19), encoded by ITPA.
- ATP + dUMP → ADP + dUDP in the mitochondria. MAR04640 (EC 2.7.4.4, 2.7.4.9), encoded by DTYMK. PMID 13363863, 13363863.
- ATP + deoxyuridine → ADP + dUMP + H+ in the mitochondria. MAR06625 (EC 2.7.1.21), encoded by TK2.
- dUMP + H2O → deoxyuridine + Pi in the mitochondria. MAR06626 (EC 3.1.3.-), encoded by NT5C or NT5M.

Subsystem: Nucleotide metabolism